AGORA2 Pseudomonas putida DOT T1E: Vitamin B12 metabolism
Organism: Pseudomonas putida DOT T1E
33 reactions and 31 genes.
Reactions are grouped by the subsystem they have in other AGORA2 strains.

1. Cobinamide adenyltransferase, EC 2.5.1.17
   ATP + Cobinamide + proton <=> Adenosyl cobinamide + triphosphate(5-)  (cytoplasm)
   Genes: T1E_RS18555

2. Adenosyl cobinamide kinase, EC 2.7.1.156
   Adenosyl cobinamide + ATP => Adenosyl cobinamide phosphate + ADP + proton  (cytoplasm)
   Genes: T1E_RS18525

3. Adenosyl cobinamide phosphate guanyltransferase, EC 2.7.1.156
   Adenosyl cobinamide phosphate + GTP + proton => Adenosine-GDP-cobinamide + Diphosphate  (cytoplasm)
   Genes: 1196325.3.3609_35.peg

4. Adenosylcobalamin 5-phosphate synthase, EC 3.1.3.73
   Adenosine-GDP-cobinamide + N1-(alpha-D-ribosyl)-5,6-dimethylbenzimidazole => Adenosylcobalamin + GMP + proton  (cytoplasm)
   Genes: 1196325.3.3606_38.peg

5. Adenosyl cobinamide kinase (GTP), EC 2.7.1.156
   Adenosyl cobinamide + GTP => Adenosyl cobinamide phosphate + GDP + proton  (cytoplasm)
   Genes: T1E_RS18525

6. precorrin-3B C17-methyltransferase, EC 2.1.1.131
   S-Adenosyl-L-methionine + cobalt-precorrin 3 => S-Adenosyl-L-homocysteine + cobalt-precorrin 4  (cytoplasm)
   Genes: 1196325.3.3672_7_8.peg or 1196325.3.3672_7_8.peg or 1196325.3.5155_8.peg

7. S adenosyl L methionine precorrin 1 C methyltransferase
   S-Adenosyl-L-methionine + Precorrin 1 <=> S-Adenosyl-L-homocysteine + dihydrosirohydrochlorin  (cytoplasm)
   Genes: T1E_RS16600 or T1E_RS02655

8. S adenosyl L methionine uroporphyrinogen III C methyltransferase
   S-Adenosyl-L-methionine + Uroporphyrinogen III <=> S-Adenosyl-L-homocysteine + proton + Precorrin 1  (cytoplasm)
   Genes: T1E_RS02655 or T1E_RS16600

9. precorrin-2 C20-methyltransferase, EC 2.1.1.130
   S-Adenosyl-L-methionine + dihydrosirohydrochlorin => S-Adenosyl-L-homocysteine + proton + Precorrin 3 A  (cytoplasm)
   Genes: 1196325.3.3673.peg

10. Cobalamin biosynthesis protein CobG, EC 1.14.13.83
   proton + 0.5 O2 + Precorrin 3 A => Precorrin 3B  (cytoplasm)
   Genes: 1196325.3.3675_40.peg

11. precorrin-3B C17-methyltransferase, EC 2.1.1.131
   S-Adenosyl-L-methionine + Precorrin 3B => S-Adenosyl-L-homocysteine + 3 proton + Precorrin 4  (cytoplasm)
   Genes: 1196325.3.3672_7_8.peg or 1196325.3.3672_7_8.peg or 1196325.3.5155_8.peg

12. precorrin-4 C11-methyltransferase, EC 2.1.1.133
   S-Adenosyl-L-methionine + Precorrin 4 => S-Adenosyl-L-homocysteine + proton + Precorrin 5  (cytoplasm)
   Genes: 1196325.3.5156.peg

13. Precorrin 5 <=> Precorrin 6X, EC 2.1.1.152
   S-Adenosyl-L-methionine + Water + Precorrin 5 => Acetate + S-Adenosyl-L-homocysteine + proton + Precorrin 6A  (cytoplasm)
   Genes: 1196325.3.3874.peg

14. precorrin-6A reductase, EC 1.3.1.54
   proton + Nicotinamide adenine dinucleotide phosphate - reduced + Precorrin 6A => Nicotinamide adenine dinucleotide phosphate + Precorrin 6B  (cytoplasm)
   Genes: 1196325.3.3679_16.peg

15. precorrin-6Y C5,15-methyltransferase (decarboxylating), EC 2.1.1.132
   2 S-Adenosyl-L-methionine + Precorrin 6B => 2 S-Adenosyl-L-homocysteine + Carbon dioxide + 2 proton + Precorrin 8  (cytoplasm)
   Genes: 1196325.3.3677_22_18.peg

16. precorrin-8X methylmutase, EC 5.4.1.2
   proton + Precorrin 8 => Hydrogenobyrinate  (cytoplasm)
   Genes: 1196325.3.3674_24.peg

17. Hydrogenobyrinate  <=> Hydrogenobyrinate a,c diamide, EC 6.3.5.9, 6.3.5.11
   2 ATP + 2 L-glutamine + Water + Hydrogenobyrinate => 2 ADP + 2 L-glutamate + proton + Hydrogenobyrinate a,c diamide + Diphosphate  (cytoplasm)
   Genes: 1196325.3.3614_28.peg

18. cobaltochelatase, EC 6.6.1.2
   ATP + Co2+ + Water + Hydrogenobyrinate a,c diamide => ADP + Cob(II)yrinate a,c diamide + 3 proton + hydrogenphosphate  (cytoplasm)
   Genes: 1196325.3.1671_48.peg or 1196325.3.1672_47.peg or 1196325.3.1702_49.peg or 1196325.3.1704_48.peg

19. cob(II)yrinic acid a,c-diamide reductase, EC 1.16.8.1
   2 Cob(II)yrinate a,c diamide + Nicotinamide adenine dinucleotide - reduced => 2 Cob(I)yrinate a,c diamide + proton + Nicotinamide adenine dinucleotide  (cytoplasm)
   Genes: T1E_RS18545

20. cob(I)yrinic acid a,c-diamide adenosyltransferase, EC 2.5.1.17
   ATP + Cob(I)yrinate a,c diamide + proton => Adenosyl cobyrinate diamide + triphosphate(5-)  (cytoplasm)
   Genes: 1196325.3.3615_31.peg or 1196325.3.4323_30.peg

21. adenosylcobyric acid synthase (glutamine-hydrolysing), EC 6.3.5.10
   Adenosyl cobyrinate diamide + 4 ATP + 4 L-glutamine + 4 Water => adenosyl-cobyric acid + 4 ADP + 4 L-glutamate + 4 proton + 4 hydrogenphosphate  (cytoplasm)
   Genes: 1196325.3.3610.peg

22. adenosylcobinamide-phosphate synthase, EC 6.3.1.10
   adenosyl-cobyric acid + D-1-Aminopropan-2-ol O-phosphate + ATP => Adenosyl cobinamide phosphate + ADP + proton + hydrogenphosphate  (cytoplasm)
   Genes: 1196325.3.3612_33.peg

23. sirohydrochlorin dehydrogenase (NAD), EC 1.3.1.76, 2.1.1.107
   dihydrosirohydrochlorin + Nicotinamide adenine dinucleotide => proton + Nicotinamide adenine dinucleotide - reduced + sirohydrochlorin  (cytoplasm)
   Genes: 1196325.3.3218_2.peg or 1196325.3.527_1_2.peg or 1196325.3.527_1_2.peg

24. sirohydrochlorin ferrochelatase, EC 2.1.1.107, 1.3.1.76, 4.99.1.4
   Fe2+ + sirohydrochlorin => 3 proton + Siroheme  (cytoplasm)
   Genes: T1E_RS02655

25. Precorrin-5 C1-methyltransferase, step 2
   S-Adenosyl-L-methionine + Cobalt-precorrin-5b => S-Adenosyl-L-homocysteine + cobalt-precorrin 6  (cytoplasm)
   Genes: 1196325.3.3678_13.peg

26. precorrin-6A reductase, EC 1.3.1.54
   cobalt-precorrin 6 + proton + Nicotinamide adenine dinucleotide phosphate - reduced => cobalt-dihydro-precorrin 6 + Nicotinamide adenine dinucleotide phosphate  (cytoplasm)
   Genes: 1196325.3.3679_16.peg

27. precorrin-6Y C5,15-methyltransferase (decarboxylating), EC 2.1.1.132
   2 S-Adenosyl-L-methionine + cobalt-dihydro-precorrin 6 => 2 S-Adenosyl-L-homocysteine + Carbon dioxide + cobalt-precorrin 8 + proton  (cytoplasm)
   Genes: 1196325.3.3677_22_18.peg

28. precorrin-8X methylmutase, EC 5.4.1.2
   cobalt-precorrin 8 <=> Cobyrinate  (cytoplasm)
   Genes: 1196325.3.3674_24.peg

29. Cob(II)yrinate a,c-diamide synthase (glutamine-hydrolysing), EC 6.3.1.-
   2 ATP + Cobyrinate + 2 L-glutamine + Water => 2 ADP + Cob(II)yrinate a,c diamide + 2 L-glutamate + proton + Diphosphate  (cytoplasm)
   Genes: 1196325.3.3614_28.peg

30. Oxygen Independent coproporphyrinogen-III oxidase, EC 1.3.99.22
   2 S-Adenosyl-L-methionine + Coproporphyrinogen III => 2 Carbon dioxide + 2 5-Deoxyadenosine + 2 L-methionine + Protoporphyrinogen IX  (cytoplasm)
   Genes: T1E_RS03730

31. protoporphyrinogen oxidase (anaerobic), EC 1.3.3.4
   3 Fumarate + Protoporphyrinogen IX => Protoporphyrin + 3 Succinate  (cytoplasm)

32. alpha-ribazole 5-phosphate phosphatase, EC 3.1.3.-
   N1-(5-Phospho-alpha-D-ribosyl)-5,6-dimethylbenzimidazole + Water => hydrogenphosphate + N1-(alpha-D-ribosyl)-5,6-dimethylbenzimidazole  (cytoplasm)
   Genes: T1E_RS18515

33. threonine-phosphate decarboxylase, EC 4.1.1.81
   proton + L-Threonine O-3-phosphate => D-1-Aminopropan-2-ol O-phosphate + Carbon dioxide  (cytoplasm)
   Genes: 1196325.3.3611.peg

Genes: 1196325.3.3609_35.peg, 1196325.3.3612_33.peg, 1196325.3.3610.peg, T1E_RS18525, 1196325.3.3606_38.peg, T1E_RS18555, 1196325.3.1671_48.peg, 1196325.3.1672_47.peg, 1196325.3.1702_49.peg, 1196325.3.1704_48.peg, 1196325.3.3672_7_8.peg, 1196325.3.5155_8.peg, 1196325.3.3678_13.peg, 1196325.3.3677_22_18.peg, 1196325.3.3679_16.peg, 1196325.3.3674_24.peg, T1E_RS03730, 1196325.3.3615_31.peg, 1196325.3.4323_30.peg, T1E_RS18545, 1196325.3.3614_28.peg, T1E_RS16600, T1E_RS02655, 1196325.3.5156.peg, 1196325.3.3673.peg, 1196325.3.3675_40.peg, 1196325.3.3874.peg, T1E_RS18515, 1196325.3.3218_2.peg, 1196325.3.527_1_2.peg, 1196325.3.3611.peg